Lipopolysaccharide Biosynthesis / Recycling in an organism or community that the file does not name
Subsystem of Mergem of iABA974 (mergem v1.1.0) (AzizBenA/iABA974_SoF1_GEM), a genome-scale metabolic model of an organism or community that the file does not name. It holds 11 reactions and 7 genes.
The model file names no subsystems; reactions are grouped by the subsystem or pathway that their identifiers have in BiGG, VMH, KEGG or MetaCyc, so a group may be only a fragment of its pathway.

1. 3-deoxy -D-manno-octulosonic -acid 8-phosphate synthase (KDOPS), EC 2.5.1.55
   D-Arabinose 5-phosphate + H2O + Phosphoenolpyruvate -> 3-Deoxy-D-manno-octulosonate 8-phosphate + Phosphate  (cytosol)
   Genes: AAFOLC_16420
   Rhea 14053, 14054; KEGG R03254; MetaNetX MNXR141202, MNXR152039

2. 3-deoxy-manno-octulosonate-8-phosphatase (KDOPP), EC 3.1.3.45
   H2O + 3-Deoxy-D-manno-octulosonate 8-phosphate -> 3-Deoxy-D-manno-2-octulosonate + Phosphate  (cytosol)
   Rhea 11500, 11501; MetaNetX MNXR141191, MNXR152025

3. 3-deoxy-manno-octulosonate cytidylyltransferase (KDOCT2), EC 2.7.7.38
   CTP + 3-Deoxy-D-manno-2-octulosonate -> CMP-3-deoxy-D-manno-octulosonate + Diphosphate  (cytosol)
   Genes: AAFOLC_16425
   Rhea 23448, 23449; MetaNetX MNXR100932, MNXR145336

4. 3-deoxy-D-manno-octulosonic acid transferase (MOAT), EC 2.4.99.12
   CMP-3-deoxy-D-manno-octulosonate + 2,3,2'3'-Tetrakis(beta-hydroxymyristoyl)-D-glucosaminyl-1,6-beta-D-glucosamine 1,4'-bisphosphate -> CMP + H+ + KDO-lipid IV(A)  (cytosol)
   Genes: AAFOLC_08300
   Rhea 28066, 28067; KEGG R04658; MetaNetX MNXR101683, MNXR145665

5. 3-deoxy-D-manno-octulosonic acid transferase (MOAT2), EC 2.4.99.13
   CMP-3-deoxy-D-manno-octulosonate + KDO-lipid IV(A) -> CMP + H+ + KDO(2)-lipid IV(A)  (cytosol)
   Genes: AAFOLC_08300
   Rhea 28062, 28063; KEGG R05074, R06285; MetaNetX MNXR101684, MNXR145669

6. UDP-N-acetylglucosamine acyltransferase (UAGAAT), EC 2.3.1.129
   (R)-3-Hydroxytetradecanoyl-[acyl-carrier protein] + UDP-N-acetyl-D-glucosamine <-> Acyl carrier protein + UDP-3-O-(3-hydroxytetradecanoyl)-N-acetylglucosamine  (cytosol)
   Genes: AAFOLC_15760
   KEGG R04567; MetaNetX MNXR105028, MNXR146649

7. UDP-3-O-acetylglucosamine deacetylase (UHGADA), EC 3.5.1.108
   H2O + UDP-3-O-(3-hydroxytetradecanoyl)-N-acetylglucosamine -> Acetate + UDP-3-O-(3-hydroxytetradecanoyl)-D-glucosamine  (cytosol)
   Genes: AAFOLC_22430
   Rhea 25209, 25210; KEGG R04587; MetaNetX MNXR105110, MNXR192044

8. UDP-3-O-(3-hydroxymyristoyl)glucosamine acyltransferase (U23GAAT), EC 2.3.1.191
   (R)-3-Hydroxytetradecanoyl-[acyl-carrier protein] + UDP-3-O-(3-hydroxytetradecanoyl)-D-glucosamine -> Acyl carrier protein + H+ + UDP-2,3-bis(3-hydroxytetradecanoyl)glucosamine  (cytosol)
   Genes: AAFOLC_15770
   KEGG R04550; MetaNetX MNXR105007, MNXR146624

9. Lipid A disaccaride synthase (LPADSS), EC 2.4.1.182
   2,3-Bis(3-hydroxytetradecanoyl)-beta-D-glucosaminyl 1-phosphate + UDP-2,3-bis(3-hydroxytetradecanoyl)glucosamine -> H+ + Lipid A Disaccharide + UDP  (cytosol)
   Rhea 22668, 22669; KEGG R04606; MetaNetX MNXR101119, MNXR145456

10. Tetraacyldisaccharide 4'kinase (TDSK), EC 2.7.1.130
   ATP + Lipid A Disaccharide -> ADP + H+ + 2,3,2'3'-Tetrakis(beta-hydroxymyristoyl)-D-glucosaminyl-1,6-beta-D-glucosamine 1,4'-bisphosphate  (cytosol)
   Genes: AAFOLC_08295
   Rhea 20700, 20701; KEGG R04657; MetaNetX MNXR104762

11. UDP-sugar hydrolase (USHD), EC 3.6.1.54
   H2O + UDP-2,3-bis(3-hydroxytetradecanoyl)glucosamine -> 2 H+ + 2,3-Bis(3-hydroxytetradecanoyl)-beta-D-glucosaminyl 1-phosphate + UMP  (cytosol)
   Rhea 25213, 25214; KEGG R04549; MetaNetX MNXR105170, MNXR146733